Leptolyngbya_sp.O-77 (paromita98/RECONSTRUCTION-OF-GENOME-SCALE-METABOLIC-MODEL): D-myo-inositol (1,4,5)-trisphosphate degradation
Organism: an organism or community that the file does not name
7 reactions and 1 gene.

1. 1D-myo-Inositol 1-phosphate phosphohydrolase (rxn00881_c0), EC 3.1.3.25
   H2O + Inositol 1-phosphate -> Phosphate + L-Inositol  (cytosol)
   Genes: NZ_AP017367_1_2363619_2364395

2. 1D-myo-Inositol 4-phosphate phosphohydrolase (rxn00882_c0), EC 3.1.3.25
   H2O + Inositol 4-phosphate -> Phosphate + L-Inositol  (cytosol)
   Genes: NZ_AP017367_1_2363619_2364395

3. 1D-myo-Inositol 3-phosphate phosphohydrolase (rxn00883_c0), EC 3.1.3.25
   H2O + Inositol 3-phosphate -> Phosphate + L-Inositol  (cytosol)
   Genes: NZ_AP017367_1_2363619_2364395

4. myo-inositol-phosphate phosphohydrolase (rxn07243_c0), EC 3.1.3.25
   H2O + myo-Inositol phosphate -> Phosphate + L-Inositol  (cytosol)
   Genes: NZ_AP017367_1_2363619_2364395

5. RXN-10953 (rxn21253_c0), EC 3.1.3.25
   H2O + L-myo-Inositol 5-phosphate -> Phosphate + H+ + L-Inositol  (cytosol)
   Genes: NZ_AP017367_1_2363619_2364395

6. RXN-10949 (rxn21254_c0), EC 3.1.3.25
   H2O + (1R,2R,3R,4R,5R,6S)-2,3,4,5,6-pentahydroxycyclohexyl phosphate -> Phosphate + L-Inositol  (cytosol)
   Genes: NZ_AP017367_1_2363619_2364395

7. myo-Inositol Synthesis (rxn33927_c0), EC 3.1.3.25
   H2O + D-glucose-6-phosphate -> Phosphate + L-Inositol  (cytosol)
   Genes: NZ_AP017367_1_2363619_2364395